One subsystem of filtered-Reactions.tbl (DriesClose/Validation-PaRMMoSaHN), a genome-scale metabolic model of an organism or community that the file does not name: 7 reactions and 11 genes.

1. 1,2-Ethanediol:NAD+ oxidoreductase, EC 1.1.1.77
   NAD + 1,2-Ethanediol ⇌ H+ + NADH + Glycolaldehyde  (cytosol)
   Genes: EGBHEG_00960 or EGBHEG_12345 or EGBHEG_22150 or EGBHEG_23635
   KEGG R01781; MetaNetX MNXR107167

2. Propane-1,2-diol:NAD+ oxidoreductase, EC 1.1.1.77
   NAD + 1,2-Propanediol ⇌ H+ + NADH + L-Lactaldehyde  (cytosol)
   Genes: EGBHEG_00960 or EGBHEG_12345 or EGBHEG_22150 or EGBHEG_23635
   KEGG R02257; MetaNetX MNXR107413

3. (S)-Propane-1,2-diol:NAD+ oxidoreductase, EC 1.1.1.77
   NAD + (2S)-propane-1,2-diol ⇌ H+ + NADH + L-Lactaldehyde  (cytosol)
   Genes: EGBHEG_00960 or EGBHEG_12345 or EGBHEG_22150 or EGBHEG_23635

4. (R)-Propane-1,2-diol:NAD+ oxidoreductase, EC 1.1.1.77
   NAD + (R)-1,2-Propanediol ⇌ H+ + NADH + D-Lactaldehyde  (cytosol)
   Genes: EGBHEG_00960 or EGBHEG_12345 or EGBHEG_22150 or EGBHEG_23635
   KEGG R03080; MetaNetX MNXR95713

5. (R)-Lactaldehyde:NAD+ 2-oxidoreductase, EC 1.2.1.47
   H2O + NAD + D-Lactaldehyde → 2 H+ + NADH + D-Lactate  (cytosol)
   Genes: EGBHEG_04120 or EGBHEG_26430 or EGBHEG_26450
   KEGG R01735; MetaNetX MNXR101019

6. (R)-Lactate:ferricytochrome-c 2-oxidoreductase, EC 1.1.2.4
   2 Cytochrome c3+ + D-Lactate → 2 H+ + Pyruvate + 2 Cytochrome c2+  (cytosol)
   Genes: EGBHEG_05730 or EGBHEG_23600

7. (R)-Lactaldehyde:NAD+ oxidoreductase, EC 1.1.1.21, 1.1.1.139
   NAD + D-Lactaldehyde ⇌ H+ + NADH + 2-Oxopropanal  (cytosol)
   Genes: EGBHEG_13255 or EGBHEG_14870
   KEGG R02527; MetaNetX MNXR101008

Genes: EGBHEG_05730, EGBHEG_23600, EGBHEG_04120, EGBHEG_26430, EGBHEG_26450, EGBHEG_00960, EGBHEG_12345, EGBHEG_22150, EGBHEG_23635, EGBHEG_13255, EGBHEG_14870

Subsystem: methylglyoxal degradation VI